# RNA polymerase - Paenibacillus sp. IHB B 3084
KEGG pathway paih03020
Organism: Paenibacillus sp. IHB B 3084 (Prokaryotes > Bacteria > Bacilli > Paenibacillus)
The steps and any description are KEGG's general ones. This genome's genes are matched to them by orthology.
Class: Genetic Information Processing > Transcription

[Genes]
  ASL14_15350: DNA-directed RNA polymerase subunit beta [K03043; EC 2.7.7.6]
  ASL14_15355: DNA-directed RNA polymerase subunit beta' [K03046; EC 2.7.7.6]
  ASL14_15525: DNA-directed RNA polymerase subunit alpha [K03040; EC 2.7.7.6]
  ASL14_22460: DNA-directed RNA polymerase subunit omega [K03060; EC 2.7.7.6]
  ASL14_11200: DNA-directed RNA polymerase subunit delta [K03048]
